Path2Models BMID000000141706: Biotin metabolism
Organism: Midichloria mitochondrii (strain IricVA)
17 reactions and 13 genes.
The model assigns no subsystems; reactions are grouped by the KEGG pathway of their KEGG reaction, so a group may be only a fragment of its pathway. Arrows are two-way because the pipeline did not curate directions.

1. Biotinyl-5'-AMP:apo-[carboxylase] ligase (AMP-forming), EC 6.3.4.10, 6.3.4.11, 6.3.4.15, 6.3.4.9
   H(+) + AMP + Holo-[carboxylase] ⇌ biotinyl-5'-AMP + Apo-[carboxylase]  (intracellular)
   Genes: midi_00316

2. biotin:CoA ligase (AMP-forming), EC 6.2.1.11, 6.3.4.10, 6.3.4.11, 6.3.4.15, 6.3.4.9
   H(+) + ATP + biotin ⇌ diphosphate(3-) + biotinyl-5'-AMP  (intracellular)
   Genes: midi_00316

3. 6-Carboxyhyxanoate:CoA ligase (AMP-forming), EC 6.2.1.14
   diphosphate(3-) + AMP + pimeloyl-CoA(5-) ⇌ CoA + pimelate(2-) + ATP  (intracellular)
   Genes: MetaCyc_GI3H_126_MONOMER

4. 7,8-Diaminononanoate:carbon-dioxide cyclo-ligase, EC 6.3.3.3
   3 H(+) + dethiobiotin(1-) + ADP + phosphate ⇌ 7,8-diaminononanoate cation + CO(2) + ATP  (intracellular)
   Genes: midi_00121 or MetaCyc_GI3H_122_MONOMER

5. 6-Carboxyhexanoyl-CoA:L-alanine C-carboxyhexanoyltransferase (decarboxylating), EC 2.3.1.47
   H(+) + L-alanine zwitterion + pimeloyl-CoA(5-) ⇌ 8-amino-7-oxononanoic acid zwitterion + CoA + CO(2)  (intracellular)
   Genes: midi_00125 or MetaCyc_GI3H_126_MONOMER

6. S-Adenosyl-L-methionine:8-amino-7-oxononanoate aminotransferase, EC 2.6.1.62
   8-amino-7-oxononanoic acid zwitterion + S-adenosyl-L-methionine ⇌ 7,8-diaminononanoate cation + S-adenosyl-4-methylthio-2-oxobutanoate  (intracellular)
   Genes: midi_00460 or MetaCyc_GI3H_460_MONOMER

7. RXN-11484.c, EC 2.3.1.47
   8-amino-7-oxononanoic acid zwitterion + CO(2) + holo-[acyl-carrier protein] ⇌ Pimelyl-[acyl-carrier protein] + L-alanine zwitterion  (intracellular)
   Genes: midi_00125

8. glutaryl-[acp]-methyl-ester:malonyl-[acyl-carrier protein] C-acyltransferase (decarboxylating), EC 2.3.1.179, 2.3.1.41
   CO(2) + holo-[acyl-carrier protein] + 3-Ketopimeloyl-[acp] methyl ester ⇌ carboxyacetyl-[acyl-carrier protein] + Glutaryl-[acp] methyl ester  (intracellular)
   Genes: midi_01096

9. glutaryl-[acp]-methyl-ester:NADP+ oxidoreductase, EC 1.3.1.10
   H(+) + NADPH + Enoylglutaryl-[acp] methyl ester ⇌ NADP(+) + Glutaryl-[acp] methyl ester  (intracellular)
   Genes: midi_00384

10. 3-hydroxyglutaryl-[acp]-methyl-ester:NADP+ oxidoreductase, EC 1.1.1.100
   H(+) + NADPH + 3-Ketoglutaryl-[acp] methyl ester ⇌ NADP(+) + 3-Hydroxyglutaryl-[acp] methyl ester  (intracellular)
   Genes: midi_01201

11. 3-hydroxyglutaryl-[acp]-methyl-ester hydro-lyase, EC 4.2.1.59
   H2O + Enoylglutaryl-[acp] methyl ester ⇌ 3-Hydroxyglutaryl-[acp] methyl ester  (intracellular)
   Genes: midi_00975

12. 3-hydroxypimeloyl-[acp]-methyl-ester:NADP+ oxidoreductase, EC 1.1.1.100
   H(+) + NADPH + 3-Ketopimeloyl-[acp] methyl ester ⇌ NADP(+) + 3-Hydroxypimeloyl-[acp] methyl ester  (intracellular)
   Genes: midi_01201

13. 3-hydroxypimeloyl-[acp]-methyl-ester hydro-lyase, EC 4.2.1.59
   H2O + Enoylpimeloyl-[acp] methyl ester ⇌ 3-Hydroxypimeloyl-[acp] methyl ester  (intracellular)
   Genes: midi_00975

14. pimelyl-[acyl-carrier protein]-methyl-ester:NADP+ oxidoreductase, EC 1.3.1.10
   H(+) + NADPH + Enoylpimeloyl-[acp] methyl ester ⇌ Pimelyl-[acyl-carrier protein] methyl ester + NADP(+)  (intracellular)
   Genes: midi_00384

15. S-adenosyl-L-methionine:malonyl-CoA O-methyltransferase, EC 2.1.1.197
   H(+) + S-adenosyl-L-homocysteine + Malonyl-[acp] methyl ester ⇌ S-adenosyl-L-methionine + carboxyacetyl-[acyl-carrier protein]  (intracellular)
   Genes: midi_00122

16. dethiobiotin:sulfur sulfurtransferase, EC 2.8.1.6
   2 H(+) + dethiobiotin(1-) + 2 S-adenosyl-L-methionine + 2 e(-) + a sulfur acceptor ⇌ biotin + 2 5'-deoxyadenosine + 2 L-methionine zwitterion  (intracellular)
   Genes: midi_00126

17. malonyl-[acyl-carrier protein]-methyl-ester:malonyl-[acyl-carrier protein] C-acyltransferase, EC 2.3.1.179, 2.3.1.41
   CO(2) + holo-[acyl-carrier protein] + 3-Ketoglutaryl-[acp] methyl ester ⇌ carboxyacetyl-[acyl-carrier protein] + Malonyl-[acp] methyl ester  (intracellular)
   Genes: midi_01096